# Microbial metabolism in diverse environments - Caldithrix abyssi (part 2 of 2)
KEGG pathway caby01120
Organism: Caldithrix abyssi (Prokaryotes > Bacteria > Calditrichota > Caldithrix)
Projected from a reference pathway through KEGG orthologs, so not all of it need apply to this organism.

Further reactions
D-Fructose 6-phosphate <=> D-Fructose 1,6-bisphosphate. ATP + D-Fructose 6-phosphate <=> ADP + D-Fructose 1,6-bisphosphate (R00756, EC 2.7.1.11). Catalysed by ATP-dependent phosphofructokinase / diphosphate-dependent phosphofructokinase: pfp (Cabys_1204), pfkA (Cabys_1301).
Oxaloacetate <=> Phosphoenolpyruvate. ATP + Oxaloacetate <=> ADP + Phosphoenolpyruvate + CO2 (R00341, EC 4.1.1.49). Catalysed by phosphoenolpyruvate carboxykinase (ATP): Cabys_2585, pckA (Cabys_267).
Sulfate <=> Adenylyl sulfate. ATP + Sulfate <=> Diphosphate + Adenylyl sulfate (R00529, EC 2.7.7.4). Catalysed by sulfate adenylyltransferase: Cabys_3759.
Adenylyl sulfate <=> 3'-Phosphoadenylyl sulfate. ATP + Adenylyl sulfate <=> ADP + 3'-Phosphoadenylyl sulfate (R00509, EC 2.7.1.25). Catalysed by adenylylsulfate kinase: cysC (Cabys_3758).
Hydroxylamine <=> Nitrite. Hydroxylamine + H2O + 4 Ferricytochrome c <=> Nitrite + 4 Ferrocytochrome c + 5 H+ (R10164, EC 1.7.2.6). Catalysed by hydroxylamine dehydrogenase: Cabys_2203, Cabys_2556.
Nitrite <=> Nitrate. Nitrite + Acceptor + H2O <=> Nitrate + Reduced acceptor (R00798, EC 1.7.99.-). Catalysed by nitrate reductase (cytochrome): Cabys_2563.
Nitric oxide <=> Nitrous oxide. 2 Nitric oxide + 2 Ferrocytochrome c + 2 H+ <=> Nitrous oxide + 2 Ferricytochrome c + H2O (R00294, EC 1.7.2.5). Catalysed by nitric oxide reductase subunit B: norZ (Cabys_1327).
Acetaldehyde <=> Acetate. Acetaldehyde + NAD+ + H2O <=> Acetate + NADH + H+ (R00710, EC 1.2.1.3). Catalysed by aldehyde dehydrogenase (NAD+): Cabys_1691.
Acetate <=> Acetyl-CoA. ATP + Acetate + CoA <=> ADP + Acetyl-CoA + Orthophosphate (R00229, EC 6.2.1.13). Catalysed by acetate---CoA ligase (ADP-forming): Cabys_1346.
Glycolate <=> Glyoxylate. Glycolate + NAD+ <=> Glyoxylate + NADH + H+ (R00717, EC 1.1.1.26). Catalysed by glyoxylate reductase: Cabys_724.
Pyruvate <=> Phosphoenolpyruvate. ATP + Pyruvate <=> ADP + Phosphoenolpyruvate (R00200, EC 2.7.1.40). Catalysed by pyruvate kinase: Cabys_156.
Pyruvate <=> Acetyl-CoA. Pyruvate + CoA + NAD+ <=> Acetyl-CoA + CO2 + NADH + H+ (R00209, EC 1.2.1.104). Catalysed by pyruvate dehydrogenase E1 component: Cabys_3801; dihydrolipoyl dehydrogenase: Cabys_3799, Cabys_78; pyruvate dehydrogenase E2 component (dihydrolipoyllysine-residue acetyltransferase): Cabys_3800.
Succinate semialdehyde <=> Succinate. Succinate semialdehyde + NAD+ + H2O <=> Succinate + NADH + H+ (R00713, EC 1.2.1.16). Catalysed by succinate-semialdehyde dehydrogenase / glutarate-semialdehyde dehydrogenase: Cabys_1891.
Succinate semialdehyde <=> Succinate. Succinate semialdehyde + NADP+ + H2O <=> Succinate + NADPH + H+ (R00714, EC 1.2.1.16, 1.2.1.79). Catalysed by succinate-semialdehyde dehydrogenase / glutarate-semialdehyde dehydrogenase: Cabys_1891.
(S)-3-Hydroxybutanoyl-CoA <=> Acetoacetyl-CoA. (S)-3-Hydroxybutanoyl-CoA + NADP+ <=> Acetoacetyl-CoA + NADPH + H+ (R01976, EC 1.1.1.157). Catalysed by 3-hydroxybutyryl-CoA dehydrogenase: Cabys_3013, Cabys_3464.
L-Glutamate <=> L-Glutamine. 2 L-Glutamate + NADP+ <=> L-Glutamine + 2-Oxoglutarate + NADPH + H+ (R00114, EC 1.4.1.13). Catalysed by glutamate synthase (NADPH) large chain: Cabys_1739; glutamate synthase (NADPH) small chain: Cabys_1740, Cabys_788, Cabys_801.
L-Glutamate <=> 2-Oxoglutarate. L-Glutamate + NAD+ + H2O <=> 2-Oxoglutarate + Ammonia + NADH + H+ (R00243, EC 1.4.1.2, 1.4.1.3). Catalysed by glutamate dehydrogenase: Cabys_1158; glutamate dehydrogenase (NAD(P)+): Cabys_1552.
2-Oxoglutarate <=> Succinyl-CoA. 2-Oxoglutarate + CoA + NAD+ <=> Succinyl-CoA + CO2 + NADH + H+ (R08549, EC 1.2.1.105). Catalysed by 2-oxoglutarate dehydrogenase E1 component: Cabys_1911; dihydrolipoyl dehydrogenase: Cabys_3799, Cabys_78; 2-oxoglutarate dehydrogenase E2 component (dihydrolipoamide succinyltransferase): Cabys_1912, Cabys_3507.
L-Glutamate <=> L-Glutamyl-tRNA(Glu). tRNA(Glu) + L-Glutamate + ATP <=> L-Glutamyl-tRNA(Glu) + Diphosphate + AMP (R05578, EC 6.1.1.17). Catalysed by glutamyl-tRNA synthetase: gltX (Cabys_679).
L-Glutamyl-tRNA(Glu) <=> (S)-4-Amino-5-oxopentanoate. L-Glutamyl-tRNA(Glu) + NADPH + H+ <=> (S)-4-Amino-5-oxopentanoate + tRNA(Glu) + NADP+ (R04109, EC 1.2.1.70). Catalysed by glutamyl-tRNA reductase: hemA (Cabys_2679).
(S)-4-Amino-5-oxopentanoate <=> 5-Aminolevulinate. 5-Aminolevulinate <=> (S)-4-Amino-5-oxopentanoate (R02272, EC 5.4.3.8). Catalysed by glutamate-1-semialdehyde 2,1-aminomutase: hemL (Cabys_2670).
5-Aminolevulinate <=> Porphobilinogen. 2 5-Aminolevulinate <=> Porphobilinogen + 2 H2O (R00036, EC 4.2.1.24). Catalysed by porphobilinogen synthase: Cabys_2671.
Porphobilinogen <=> Hydroxymethylbilane. 4 Porphobilinogen + H2O <=> Hydroxymethylbilane + 4 Ammonia (R00084, EC 2.5.1.61). Catalysed by hydroxymethylbilane synthase: hemC (Cabys_2678).
Isocitrate <=> 2-Oxoglutarate. Isocitrate + NAD+ <=> 2-Oxoglutarate + CO2 + NADH + H+ (R00709, EC 1.1.1.41). Catalysed by isocitrate dehydrogenase (NAD+): Cabys_2633, Cabys_3783.
3-Phospho-D-glycerate <=> 3-Phosphonooxypyruvate. 3-Phospho-D-glycerate + NAD+ <=> 3-Phosphonooxypyruvate + NADH + H+ (R01513, EC 1.1.1.95). Catalysed by D-3-phosphoglycerate dehydrogenase / 2-oxoglutarate reductase: Cabys_2919.
Glycerone phosphate <=> Methylglyoxal. Glycerone phosphate <=> Methylglyoxal + Orthophosphate (R01016, EC 4.2.3.3). Catalysed by methylglyoxal synthase: mgsA (Cabys_85).
D-Fructose 6-phosphate <=> D-Fructose 1,6-bisphosphate. Diphosphate + D-Fructose 6-phosphate <=> Orthophosphate + D-Fructose 1,6-bisphosphate (R00764, EC 2.7.1.90). Catalysed by ATP-dependent phosphofructokinase / diphosphate-dependent phosphofructokinase: pfp, pfkA.
D-Ribose 5-phosphate <=> 5-Phospho-alpha-D-ribose 1-diphosphate. ATP + D-Ribose 5-phosphate <=> AMP + 5-Phospho-alpha-D-ribose 1-diphosphate (R01049, EC 2.7.6.1). Catalysed by ribose-phosphate pyrophosphokinase: Cabys_4008.
Glutaconyl-1-CoA <=> Crotonoyl-CoA. Glutaconyl-1-CoA <=> Crotonoyl-CoA + CO2 (R03028, EC 1.3.8.6, 7.2.4.5). Catalysed by carboxybiotin decarboxylase: Cabys_114; glutaconyl-CoA/methylmalonyl-CoA decarboxylase subunit gamma: Cabys_113.
D-Lysine <=> 6-Amino-2-oxohexanoate. D-Lysine + 2-Oxo acid <=> 6-Amino-2-oxohexanoate + D-Amino acid (R02851, EC 2.6.1.21). Catalysed by D-alanine transaminase: Cabys_2967.
L-Serine <=> O-Acetyl-L-serine. L-Serine + Acetyl-CoA <=> O-Acetyl-L-serine + CoA (R00586, EC 2.3.1.30). Catalysed by serine O-acetyltransferase: Cabys_1360.
Hydrogen sulfide + O-Acetyl-L-serine <=> Acetate + L-Cysteine. O-Acetyl-L-serine + Hydrogen sulfide <=> L-Cysteine + Acetate (R00897, EC 2.5.1.47). Catalysed by cysteine synthase: Cabys_1359, Cabys_2122.
L-Serine <=> 5,10-Methylenetetrahydromethanopterin. L-Serine + 5,6,7,8-Tetrahydromethanopterin <=> 5,10-Methylenetetrahydromethanopterin + Glycine + H2O (R09099, EC 2.1.2.1). Catalysed by glycine hydroxymethyltransferase: glyA.
2-Phospho-D-glycerate <=> 3-Phospho-D-glycerate (R01518, EC 5.4.2.12). Catalysed by 2,3-bisphosphoglycerate-independent phosphoglycerate mutase: gpmI (Cabys_791).
alpha-D-Glucose 6-phosphate <=> beta-D-Fructose 6-phosphate (R02740, EC 5.3.1.9). Catalysed by glucose-6-phosphate isomerase: Cabys_862; glucose/mannose-6-phosphate isomerase: Cabys_3891.
4-Hydroxybenzoate <=> Phenol. 4-Hydroxybenzoate <=> Phenol + CO2 (R01238, EC 4.1.1.61). Catalysed by flavin prenyltransferase: Cabys_3281.
3-Hydroxypimeloyl-CoA <=> 3-Oxopimeloyl-CoA. 3-Hydroxypimeloyl-CoA + NAD+ <=> 3-Oxopimeloyl-CoA + NADH + H+ (R05305, EC 1.1.1.35). Catalysed by 3-hydroxyacyl-CoA dehydrogenase / enoyl-CoA hydratase / 3-hydroxybutyryl-CoA epimerase: Cabys_292.
3-Oxopimeloyl-CoA <=> Glutaryl-CoA. 3-Oxopimeloyl-CoA + CoA <=> Glutaryl-CoA + Acetyl-CoA (R05586, EC 2.3.1.16). Catalysed by acetyl-CoA acyltransferase: Cabys_291.
Xanthine <=> Urate. Xanthine + NAD+ + H2O <=> Urate + NADH + H+ (R02103, EC 1.17.1.4). Catalysed by xanthine dehydrogenase YagR molybdenum-binding subunit: yagR (Cabys_4031); xanthine dehydrogenase YagS FAD-binding subunit: yagS (Cabys_4030); xanthine dehydrogenase FAD-binding subunit: Cabys_2128; xanthine dehydrogenase YagT iron-sulfur-binding subunit: yagT (Cabys_4032).
(S)-Allantoin <=> Allantoate. (S)-Allantoin + H2O <=> Allantoate (R02425, EC 3.5.2.5). Catalysed by allantoinase: Cabys_2125.
Ammonia <=> L-Glutamine. ATP + L-Glutamate + Ammonia <=> ADP + Orthophosphate + L-Glutamine (R00253, EC 6.3.1.2). Catalysed by glutamine synthetase: Cabys_2053, Cabys_2082.
3'-Phosphoadenylyl sulfate <=> Adenylyl sulfate. 3'-Phosphoadenylyl sulfate + H2O <=> Adenylyl sulfate + Orthophosphate (R00508, EC 3.1.3.7). Catalysed by bifunctional oligoribonuclease and PAP phosphatase NrnA: Cabys_2881, Cabys_3782; 3'(2'), 5'-bisphosphate nucleotidase / inositol polyphosphate 1-phosphatase: Cabys_4010.
Hydrogen sulfide <=> Polysulfide. n Hydrogen sulfide + n Quinone <=> Polysulfide + n Hydroquinone (R10152, EC 1.8.5.4). Catalysed by sulfide:quinone oxidoreductase: Cabys_1274, Cabys_552.
Thiosulfate <=> Hydrogen sulfide. Thiosulfate + Menaquinol <=> Sulfite + Hydrogen sulfide + Menaquinone (R10149, EC 1.8.5.5). Catalysed by thiosulfate reductase / polysulfide reductase chain A: Cabys_1269.
Carbamoyl phosphate <=> Ammonia + CO2. ATP + Ammonia + HCO3- <=> ADP + Carbamoyl phosphate + H2O (R00150, EC 2.7.2.2). Catalysed by carbamate kinase: Cabys_3471.
UDP-glucose <=> UDP-glucuronate. UDP-glucose + H2O + 2 NAD+ <=> UDP-glucuronate + 2 NADH + 2 H+ (R00286, EC 1.1.1.22). Catalysed by UDPglucose 6-dehydrogenase: Cabys_2469.
(R)-Lactate <=> Pyruvate. (R)-Lactate + NAD+ <=> Pyruvate + NADH + H+ (R00704, EC 1.1.1.28). Catalysed by D-lactate dehydrogenase: Cabys_2730.
Ethanol <=> Acetaldehyde. Ethanol + NAD+ <=> Acetaldehyde + NADH + H+ (R00754, EC 1.1.1.1). Catalysed by alcohol dehydrogenase, propanol-preferring: Cabys_2056; alcohol dehydrogenase: Cabys_569.
D-Fructose 1-phosphate <=> Glycerone phosphate. D-Fructose 1-phosphate <=> Glycerone phosphate + D-Glyceraldehyde (R02568, EC 4.1.2.13). Catalysed by fructose-bisphosphate aldolase, class II: Cabys_2273; fructose-bisphosphate aldolase, class I: fba.
D-Glucose 1-phosphate <=> alpha-D-Glucose. D-Glucose 1-phosphate + H2O <=> alpha-D-Glucose + Orthophosphate (R00947, EC 3.1.3.10). Catalysed by glucose-1-phosphatase: Cabys_3825.
alpha-D-Glucose <=> beta-D-Glucose (R01602, EC 5.1.3.3). Catalysed by aldose 1-epimerase: Cabys_1589, Cabys_2805.
D-Glucono-1,5-lactone <=> D-Gluconic acid. D-Glucono-1,5-lactone + H2O <=> D-Gluconic acid (R01519, EC 3.1.1.17). Catalysed by gluconolactonase: Cabys_4176.
beta-D-Glucose <=> beta-D-Glucose 6-phosphate. ATP + beta-D-Glucose <=> ADP + beta-D-Glucose 6-phosphate (R01600, EC 2.7.1.2). Catalysed by glucokinase: Cabys_1958, Cabys_2666, Cabys_3485.
alpha-D-Glucose <=> alpha-D-Glucose 6-phosphate. ATP + alpha-D-Glucose <=> ADP + alpha-D-Glucose 6-phosphate (R01786, EC 2.7.1.2). Catalysed by glucokinase: Cabys_1958, Cabys_2666, Cabys_3485.
D-Glucose 1-phosphate <=> alpha-D-Glucose 6-phosphate (R00959, EC 5.4.2.2). Catalysed by phosphomannomutase / phosphoglucomutase: Cabys_3279.
Benzoyl phosphate <=> Benzoate. Benzoyl phosphate + H2O <=> Benzoate + Orthophosphate (R01421, EC 3.6.1.7). Catalysed by acylphosphatase: Cabys_2421.
Cholesterol <=> Cholest-4-en-3-one. Cholesterol + Oxygen <=> Cholest-4-en-3-one + Hydrogen peroxide (R01459, EC 1.1.3.6). Catalysed by cholesterol oxidase: Cabys_1692.
L-Homoserine <=> O-Phospho-L-homoserine. ATP + L-Homoserine <=> ADP + O-Phospho-L-homoserine (R01771, EC 2.7.1.39). Catalysed by homoserine kinase: thrB (Cabys_3316).
O-Phospho-L-homoserine <=> L-Threonine. O-Phospho-L-homoserine + H2O <=> L-Threonine + Orthophosphate (R01466, EC 4.2.3.1). Catalysed by threonine synthase: Cabys_2121, Cabys_3317.
L-Threonine <=> Glycine. L-Threonine <=> Glycine + Acetaldehyde (R00751, EC 4.1.2.48). Catalysed by threonine aldolase: Cabys_1773, Cabys_2383.
L-Homoserine <=> L-Aspartate 4-semialdehyde. L-Homoserine + NAD+ <=> L-Aspartate 4-semialdehyde + NADH + H+ (R01773, EC 1.1.1.3). Catalysed by homoserine dehydrogenase: Cabys_3255, Cabys_3265, Cabys_3911.
L-Homoserine <=> L-Aspartate 4-semialdehyde. L-Homoserine + NADP+ <=> L-Aspartate 4-semialdehyde + NADPH + H+ (R01775, EC 1.1.1.3). Catalysed by homoserine dehydrogenase: Cabys_3255, Cabys_3265, Cabys_3911.
L-Homoserine <=> O-Succinyl-L-homoserine. Succinyl-CoA + L-Homoserine <=> CoA + O-Succinyl-L-homoserine (R01777, EC 2.3.1.46). Catalysed by homoserine O-acetyltransferase/O-succinyltransferase: metX (Cabys_1062).
(S)-Lactate <=> Pyruvate. (S)-Lactate + NAD+ <=> Pyruvate + NADH + H+ (R00703, EC 1.1.1.27). Catalysed by L-lactate dehydrogenase: Cabys_704.
epsilon-Caprolactone <=> 6-Hydroxyhexanoic acid. epsilon-Caprolactone + H2O <=> 6-Hydroxyhexanoic acid (R03751, EC 3.1.1.17). Catalysed by gluconolactonase: Cabys_4176.
N-Succinyl-LL-2,6-diaminoheptanedioate <=> LL-2,6-Diaminoheptanedioate. N-Succinyl-LL-2,6-diaminoheptanedioate + H2O <=> Succinate + LL-2,6-Diaminoheptanedioate (R02734, EC 3.5.1.18). Catalysed by succinyl-diaminopimelate desuccinylase: Cabys_1242.
LL-2,6-Diaminoheptanedioate <=> meso-2,6-Diaminoheptanedioate (R02735, EC 5.1.1.7). Catalysed by diaminopimelate epimerase: dapF (Cabys_825).
meso-2,6-Diaminoheptanedioate <=> L-Lysine. meso-2,6-Diaminoheptanedioate <=> L-Lysine + CO2 (R00451, EC 4.1.1.20). Catalysed by diaminopimelate decarboxylase: lysA (Cabys_742).
L-Fuculose 1-phosphate <=> (S)-Lactaldehyde + Glycerone phosphate. L-Fuculose 1-phosphate <=> Glycerone phosphate + (S)-Lactaldehyde (R02262, EC 4.1.2.17). Catalysed by L-fuculose-phosphate aldolase: Cabys_1808, Cabys_1809.
D-Fructose <=> D-Fructose 1-phosphate. Protein N(pi)-phospho-L-histidine + D-Fructose <=> Protein histidine + D-Fructose 1-phosphate (R03232, EC 2.7.1.202). Catalysed by fructose PTS system EIIA component: Cabys_408.
D-Allose 6-phosphate <=> D-Allulose 6-phosphate (R09030, EC 5.3.1.6). Catalysed by ribose 5-phosphate isomerase B: Cabys_2247, Cabys_4204.
7-Methyl-3-oxo-6-octenoyl-CoA <=> 5-Methylhex-4-enoyl-CoA + Acetyl-CoA. 7-Methyl-3-oxo-6-octenoyl-CoA + CoA <=> 5-Methylhex-4-enoyl-CoA + Acetyl-CoA (R08091, EC 2.3.1.16). Catalysed by acetyl-CoA acyltransferase: Cabys_291.
(2E)-5-Methylhexa-2,4-dienoyl-CoA <=> 3-Hydroxy-5-methylhex-4-enoyl-CoA. (2E)-5-Methylhexa-2,4-dienoyl-CoA + H2O <=> 3-Hydroxy-5-methylhex-4-enoyl-CoA (R08093, EC 4.2.1.17). Catalysed by 3-hydroxyacyl-CoA dehydrogenase / enoyl-CoA hydratase / 3-hydroxybutyryl-CoA epimerase: Cabys_292.
3-Hydroxy-5-methylhex-4-enoyl-CoA <=> 5-Methyl-3-oxo-4-hexenoyl-CoA. 3-Hydroxy-5-methylhex-4-enoyl-CoA + NAD+ <=> 5-Methyl-3-oxo-4-hexenoyl-CoA + NADH + H+ (R08094, EC 1.1.1.35). Catalysed by 3-hydroxyacyl-CoA dehydrogenase / enoyl-CoA hydratase / 3-hydroxybutyryl-CoA epimerase: Cabys_292.
5-Methyl-3-oxo-4-hexenoyl-CoA <=> 3-Methylcrotonyl-CoA. 5-Methyl-3-oxo-4-hexenoyl-CoA + CoA <=> 3-Methylcrotonyl-CoA + Acetyl-CoA (R08095, EC 2.3.1.16). Catalysed by acetyl-CoA acyltransferase: Cabys_291.
O-Phospho-L-serine <=> 3-Phosphonooxypyruvate. O-Phospho-L-serine + 2-Oxoglutarate <=> 3-Phosphonooxypyruvate + L-Glutamate (R04173, EC 2.6.1.52). Catalysed by phosphoserine aminotransferase: serC (Cabys_3267).
N-Succinyl-LL-2,6-diaminoheptanedioate <=> N-Succinyl-2-L-amino-6-oxoheptanedioate. N-Succinyl-LL-2,6-diaminoheptanedioate + 2-Oxoglutarate <=> N-Succinyl-2-L-amino-6-oxoheptanedioate + L-Glutamate (R04475, EC 2.6.1.17). Catalysed by acetylornithine/N-succinyldiaminopimelate aminotransferase: argD (Cabys_2415).
Chloroacetaldehyde <=> Chloroacetic acid. Chloroacetaldehyde + NAD+ + H2O <=> Chloroacetic acid + NADH + H+ (R05286, EC 1.2.1.3). Catalysed by aldehyde dehydrogenase (NAD+): Cabys_1691.
trans-3-Chloro-2-propene-1-ol <=> trans-3-Chloroallyl aldehyde. trans-3-Chloro-2-propene-1-ol + NAD+ <=> trans-3-Chloroallyl aldehyde + NADH + H+ (R05233, EC 1.1.1.1). Catalysed by alcohol dehydrogenase, propanol-preferring: Cabys_2056; alcohol dehydrogenase: Cabys_569.
trans-3-Chloroallyl aldehyde <=> trans-3-Chloroacrylic acid. trans-3-Chloroallyl aldehyde + H2O <=> trans-3-Chloroacrylic acid + 2 H+ (R05237, EC 1.2.1.3). Catalysed by aldehyde dehydrogenase (NAD+): Cabys_1691.
cis-3-Chloro-2-propene-1-ol <=> cis-3-Chloroallyl aldehyde. cis-3-Chloro-2-propene-1-ol + NAD+ <=> cis-3-Chloroallyl aldehyde + NADH + H+ (R05234, EC 1.1.1.1). Catalysed by alcohol dehydrogenase, propanol-preferring: Cabys_2056; alcohol dehydrogenase: Cabys_569.
cis-3-Chloroallyl aldehyde <=> cis-3-Chloroacrylic acid. cis-3-Chloroallyl aldehyde + H2O <=> cis-3-Chloroacrylic acid + 2 H+ (R05238, EC 1.2.1.3). Catalysed by aldehyde dehydrogenase (NAD+): Cabys_1691.
Benzoylacetyl-CoA <=> Benzoyl-CoA. Benzoylacetyl-CoA + CoA <=> Benzoyl-CoA + Acetyl-CoA (R05506, EC 2.3.1.16). Catalysed by acetyl-CoA acyltransferase: Cabys_291.
Ferulate <=> Feruloyl-CoA. Ferulate + CoA + ATP <=> Feruloyl-CoA + Products of ATP breakdown (R05744, EC 6.2.1.34). Catalysed by trans-feruloyl-CoA synthase: Cabys_2946.
1-Hydroxymethylnaphthalene <=> 1-Naphthaldehyde. 1-Hydroxymethylnaphthalene + NAD+ <=> 1-Naphthaldehyde + NADH + H+ (R06917, EC 1.1.1.1). Catalysed by alcohol dehydrogenase, propanol-preferring: Cabys_2056; alcohol dehydrogenase: Cabys_569.
(2-Naphthyl)methanol <=> 2-Naphthaldehyde. (2-Naphthyl)methanol + NAD+ <=> 2-Naphthaldehyde + NADH + H+ (R06927, EC 1.1.1.1). Catalysed by alcohol dehydrogenase, propanol-preferring: Cabys_2056; alcohol dehydrogenase: Cabys_569.
2,4-Diamino-6-nitrotoluene <=> 2,4-Diamino-6-hydroxylaminotoluene (R08034, EC 1.12.99.6). Catalysed by hydrogenase large subunit: Cabys_2298; hydrogenase small subunit: Cabys_2299.
Gallate <=> 1,2,3-Trihydroxybenzene. Gallate <=> 1,2,3-Trihydroxybenzene + CO2 (R03247, EC 4.1.1.59). Catalysed by gallate decarboxylase subunit D: Cabys_2880.
3,24-Dioxocholest-4-en-26-oyl-CoA <=> 3-Oxochol-4-en-24-oyl-CoA. 3,24-Dioxocholest-4-en-26-oyl-CoA + CoA <=> 3-Oxochol-4-en-24-oyl-CoA + Propanoyl-CoA (R13467, EC 2.3.1.16). Catalysed by acetyl-CoA acyltransferase: Cabys_291.
3,22-Dioxochol-4-en-24-oyl-CoA <=> 3-Oxopregnene-20-carboxyl-CoA. 3,22-Dioxochol-4-en-24-oyl-CoA + CoA <=> 3-Oxopregnene-20-carboxyl-CoA + Acetyl-CoA (R13471, EC 2.3.1.16). Catalysed by acetyl-CoA acyltransferase: Cabys_291.
3-[(3aS,4S,5R,7aS)-5-Hydroxy-7a-methyl-1-oxooctahydro-1H-inden-4-yl]-3-oxopropanoyl-CoA <=> (3aS,4S,5R,7aS)-5-Hydroxy-7a-methyl-1-oxooctahydro-1H-indene-4-carboxyl-CoA + Acetyl-CoA. 3-[(3aS,4S,5R,7aS)-5-Hydroxy-7a-methyl-1-oxooctahydro-1H-inden-4-yl]-3-oxopropanoyl-CoA + CoA <=> (3aS,4S,5R,7aS)-5-Hydroxy-7a-methyl-1-oxooctahydro-1H-indene-4-carboxyl-CoA + Acetyl-CoA (R13479, EC 2.3.1.16). Catalysed by acetyl-CoA acyltransferase: Cabys_291.
9-Carboxy-6-methyl-3,7-dioxononanoyl-CoA <=> 7-Carboxy-4-methyl-5-oxoheptanoyl-CoA. 9-Carboxy-6-methyl-3,7-dioxononanoyl-CoA + CoA <=> 7-Carboxy-4-methyl-5-oxoheptanoyl-CoA + Acetyl-CoA (R13483, EC 2.3.1.16). Catalysed by acetyl-CoA acyltransferase: Cabys_291.

Modules complete in this genome
Pentose phosphate pathway, non-oxidative phase, fructose-6P => ribose-5P (M00007)
Phosphate acetyltransferase-acetate kinase pathway, acetyl-CoA => acetate (M00579)
CAM (Crassulacean acid metabolism), light (M00169)
